One subsystem of AGORA 1.03 Corynebacterium striatum ATCC 6940, a genome-scale metabolic model of Corynebacterium striatum ATCC 6940: 15 reactions and 15 genes.

reaction | equation | compartment | EC | gene rule | PMID
3-deoxy-D-arabino-heptulosonate 7-phosphate synthetase | D-Erythrose 4-phosphate + H2O + Phosphoenolpyruvate → 2-Dehydro-3-deoxy-D-arabino-heptonate 7-phosphate + phosphate | cytosol | 2.5.1.54 | g.1991.peg.1622 and unknown genes | -
3-dehydroquinate synthase | 2-Dehydro-3-deoxy-D-arabino-heptonate 7-phosphate → 3-Dehydroquinate + phosphate | cytosol | 4.2.3.4 | g.1991.peg.2148 | -
3-dehydroquinate dehydratase, irreversible | 3-Dehydroquinate → 3-Dehydroshikimate + H2O | cytosol | 4.2.1.10 | g.1991.peg.2091 | -
shikimate dehydrogenase | 3-Dehydroshikimate + H+ + NADPH ⇌ NADP+ + Shikimate | cytosol | 1.1.1.25, 1.1.1.282 | g.1991.peg.2151 | -
shikimate kinase | ATP + Shikimate → ADP + H+ + Shikimate 5-phosphate | cytosol | 2.7.1.71 | 525268.3.peg.864 | -
3-phosphoshikimate 1-carboxyvinyltransferase | Phosphoenolpyruvate + Shikimate 5-phosphate ⇌ 5-O-(1-Carboxyvinyl)-3-phosphoshikimate + phosphate | cytosol | 2.5.1.19 | 525268.3.peg.334 | -
chorismate synthase | 5-O-(1-Carboxyvinyl)-3-phosphoshikimate → chorismate + phosphate | cytosol | 4.2.3.5 | 525268.3.peg.863 | -
chorismate mutase | chorismate → Prephenate | cytosol | 5.4.99.5 | 525268.3.peg.1347 | -
L-arogenate:2-oxoglutarate aminotransferase | L-Arogenate + Oxaloacetate ⇌ L-aspartate(1-) + Prephenate | cytosol | - | 525268.3.peg.1020 or 525268.3.peg.1584 or 525268.3.peg.283 or 525268.3.peg.302 or 525268.3.peg.554 | -
prephenate dehydratase | H+ + Prephenate → CO2 + H2O + keto-phenylpyruvate | cytosol | 4.2.1.51, 4.2.1.91 | 525268.3.peg.1165 | -
Phenylalanine Transaminase | 2-Oxoglutarate + L-phenylalanine ⇌ L-glutamate(1-) + keto-phenylpyruvate | cytosol | 2.6.1.1, 2.6.1.5, 2.6.1.57 | 525268.3.peg.302 or 525268.3.peg.554 or 525268.3.peg.1584 | -
Phenylacetate Coenzyme A Ligase | ATP + CoA + phenylacetate → AMP + phenylacetyl-CoA(4-) + Diphosphate | cytosol | 6.2.1.30 | - | -
predicted multicomponent oxygenase/reductase subunit for phenylacetic acid degradation | H2O + O2 + phenylacetyl-CoA(4-) → cis-dihydrodiol derivative of phenylacetyl-CoA | cytosol | - | - | -
Beta-ketoadipyl-CoA thiolase | CoA + cis-dihydrodiol derivative of phenylacetyl-CoA + H2O → Acetyl-CoA + 3-hydroxyadipyl-CoA | cytosol | - | - | -
L-Phenylalanine Carboxy-Lyase | H+ + L-phenylalanine → CO2 + 2-phenylethanaminium | cytosol | 4.1.1.28, 4.1.1.53 | g.1991.peg.320 | -

Genes: 525268.3.peg.1347, 525268.3.peg.863, g.1991.peg.1622, g.1991.peg.2148, g.1991.peg.2091, 525268.3.peg.1020, 525268.3.peg.1584, 525268.3.peg.283, 525268.3.peg.302, 525268.3.peg.554, g.1991.peg.320, 525268.3.peg.1165, 525268.3.peg.334, g.1991.peg.2151, 525268.3.peg.864

Subsystem: Phenylalanine metabolism